AGORA2 Blautia nov ERR1203955: Reactions with no subsystem
Organism: Blautia nov ERR1203955
6 reactions and 13 genes.

reaction | equation | compartment | EC | gene rule | PMID
ATPS4: ATP synthase (four protons for one ATP) | ADP [cytosol] + 4 H+ [extracellular space] + phosphate [cytosol] → ATP [cytosol] + H2O [cytosol] + 3 H+ [cytosol] | several | 3.6.3.14 | (ERR1203955.contigs.RAST.CDS.2017 or ERR1203955.contigs.RAST.CDS.2460) and (ERR1203955.contigs.RAST.CDS.2018 or ERR1203955.contigs.RAST.CDS.2459) and (ERR1203955.contigs.RAST.CDS.2020 or ERR1203955.contigs.RAST.CDS.2457) and unknown gene and (ERR1203955.contigs.RAST.CDS.2458 or ERR1203955.contigs.RAST.CDS.2019) and unknown gene and ERR1203955.contigs.RAST.CDS.2025 and (ERR1203955.contigs.RAST.CDS.2456 or ERR1203955.contigs.RAST.CDS.2021) and unknown gene | -
CYTBD: cytochrome oxidase bd (ubiquinol-8: 2 protons) | 2 H+ [cytosol] + 0.5 O2 [cytosol] + Ubiquinol-8 [cytosol] → H2O [cytosol] + 2 H+ [extracellular space] + Ubiquinone-8 [cytosol] | several | 1.10.3.14 | unknown genes and ERR1203955.contigs.RAST.CDS.2980 | -
NADH10: NADH dehydrogenase (menaquinone-8 & 0 protons) | H+ + Menaquinone 8 + NADH → Menaquinol 8 + NAD+ | cytosol | 1.6.5.3 | ERR1203955.contigs.RAST.CDS.434 | -
NADH5: NADH dehydrogenase (ubiquinone-8 ) | H+ + NADH + Ubiquinone-8 → NAD+ + Ubiquinol-8 | cytosol | 1.6.5.3 | ERR1203955.contigs.RAST.CDS.434 | -
NADH9: NADH dehydrogenase (demethylmenaquinone-8 & 0 protons) | 2-Demethylmenaquinone 8 + H+ + NADH → 2-Demethylmenaquinol 8 + NAD+ | cytosol | 1.6.5.3 | ERR1203955.contigs.RAST.CDS.434 | -
bio1 | 0.0030965 10-Formyltetrahydrofolate + 0.0030965 2-Demethylmenaquinone 8 + 0.0030965 5-Methyltetrahydrofolate + 0.0030965 acyl carrier protein + 0.025011 Peptidoglycan polymer (n subunits) + 0.0030965 Adenosylcobalamin + 0.42793 L-alanine + 0.0030965 S-Adenosyl-L-methionine + 0.2467 L-arginine + 0.20083 L-asparagine + 0.20083 L-aspartate + 40.1102 ATP + 0.0030965 calcium(2+) + 0.0030965 Chloride + 0.010648 cardiolipin (tetraoctadecanoyl, n-C18:0) + 0.010648 cardiolipin (14-methyl-hexadecanoyl, anteiso-C17) + 0.010648 cardiolipin (15-methyl-hexadecanoyl, iso-C17) + 0.0030965 CoA + 0.0030965 Co2+ + 0.084104 CTP + 0.0030965 Cu2+ + 0.076147 L-cysteine + 0.018675 dATP + 0.013369 dCTP + 0.013369 dGTP + DNA replication + 0.018675 dTTP + 0.0030965 FAD + 0.0030965 Fe2+ + 0.0030965 Fe3+ + 0.21909 L-glutamine + 0.21909 L-glutamate + 0.50987 Glycine + 0.001806 glycerol teichoic acid (n=45), linked, unsubstituted + 0.001806 glycerol teichoic acid (n=45), linked, D-ala substituted + 0.001806 glycerol teichoic acid (n=45), linked, glucose substituted + 0.0030965 Reduced glutathione + 0.13541 GTP + 35.5403 H2O + 0.079264 L-histidine + 0.2418 L-isoleucine + 0.0030965 potassium + 0.37539 L-leucine + 0.28544 L-lysine + 0.1278 L-methionine + 0.0030965 magnesium + 0.0030965 Mn2+ + 0.0030965 Menaquinone 8 + 0.0030965 NAD+ + 0.0030965 NADP+ + 0.010648 phosphatidylethanolamine (dioctadecanoyl, n-C18:0) + 0.010648 Phosphatidylethanolamine (14-methyl-hexadecanoyl, anteiso-C17) + 0.010648 Phosphatidylethanolamine (15-methyl-hexadecanoyl, iso-C17) + 0.010648 Phosphatidylglycerol (dioctadecanoyl, n-C18:0) + 0.010648 Phosphatidylglycerol (14-methyl-hexadecanoyl, anteiso-C17) + 0.010648 Phosphatidylglycerol (15-methyl-hexadecanoyl, iso-C17) + 0.15452 L-phenylalanine + 0.0030965 Protoheme + 0.18435 L-proline + Protein biosynthesis + 0.0030965 Putrescine + 0.0030965 Pyridoxal 5-phosphate + 0.0030965 Ubiquinone-8 + 0.0030965 Riboflavin + RNA transcription + 0.17946 L-serine + 0.0030965 Siroheme + 0.0030965 sulfate + 0.0030965 Spermidine + 0.001885 minor teichoic acid (acetylgalactosamine glucose phosphate, n=30) + 0.001806 teichuronic acid (GlcA + GalNac, 45 repeating unit) + 0.0030965 5,6,7,8-Tetrahydrofolate + 0.0030965 Thiamine diphosphate + 0.21107 L-threonine + 0.047202 L-tryptophan + 0.12068 L-tyrosine + 0.025011 Undecaprenyl diphosphate + 0.001806 UDP-D-glucuronate + 0.090832 UTP + 0.35223 L-valine + 0.0030965 Zinc → 0.025011 Peptidoglycan polymer (n-1 subunits) + 40 ADP + 0.0030965 apoprotein + Produced biomass + 0.0030965 Cobinamide + 0.0030965 5,6-Dimethylbenzimidazole + 40 H+ + 39.9969 phosphate + 0.48461 Diphosphate | cytosol | - | - | -